R_bromii_L263 (cumbof/muODE): ammonia assimilation cycle III
Organism: an organism or community that the file does not name
8 reactions and 7 genes.

- H2O + L-Asparagine => NH3 + L-Aspartate in the cytosol. L-Asparagine amidohydrolase (EC 3.5.1.38, 3.5.1.2), no gene assigned.
- L-Aspartate => NH3 + Fumarate in the cytosol. L-Aspartate ammonia-lyase (EC 3.5.1.38, 3.5.1.2), no gene assigned.
- H2O + D-Glutamine => NH3 + D-Glutamate in the cytosol. D-Glutamine amidohydrolase (EC 3.5.1.38, 3.5.1.2), no gene assigned.
- ATP + NH3 + Undecaprenyl-diphospho-N-acetylmuramoyl-(N-acetylglucosamine)-L-alanyl-D-glutamyl-L-lysyl-D-alanyl-D-alanine => Phosphate + H+ + ADP + Undecaprenyl-diphospho-N-acetylmuramoyl-(N-acetylglucosamine)-L-alanyl-D-glutaminyl-L-lysyl-D-alanyl-D-alanine in the cytosol. glutamine synthetase, putative (EC 6.3.1.2), encoded by NZ_DS480318_1_7 or NZ_DS480330_1_26.
- ATP + NH3 + Undecaprenyl-diphospho-N-acetylmuramoyl--N-acetylglucosamine-L-ala-D-glu-meso-2-6-diaminopimeloyl-D-ala-D-ala => Phosphate + H+ + ADP + Undecaprenyl-diphospho-N-acetylmuramoyl-(N-acetylglucosamine)-L-alanyl-D-glutaminyl-meso-2,6-diaminopimeloyl-D-alanyl-D-alanine in the cytosol. glutamine synthetase, putative (EC 6.3.1.2), encoded by NZ_DS480318_1_7 or NZ_DS480330_1_26.
- H2O + NADP + L-Glutamate <=> H+ + NADPH + 2-Oxoglutarate + NH3 in the cytosol. L-Glutamate:NADP+ oxidoreductase (deaminating) (EC 1.4.1.3, 1.4.1.4), encoded by ((NZ_DS480312_1_93 or NZ_DS480318_1_48) and NZ_DS480318_1_47) or NZ_DS480312_1_274 or NZ_DS480312_1_91.
- ATP + L-Glutamate + NH3 => Phosphate + H+ + ADP + L-Glutamine in the cytosol. L-Glutamate:ammonia ligase (ADP-forming) (EC 6.3.1.2), encoded by NZ_DS480318_1_7 or NZ_DS480330_1_26.
- H2O + L-Glutamine => L-Glutamate + NH3 in the cytosol. L-Glutamine amidohydrolase (EC 3.5.1.38, 3.5.1.2), no gene assigned.